One subsystem of 1285191.0 (lanl/friendlyNets), a genome-scale metabolic model of Desulfolucanica intricata: 3 reactions and 2 genes.
The model file names no subsystems; reactions are grouped by the subsystem or pathway that their identifiers have in BiGG, VMH, KEGG or MetaCyc, so a group may be only a fragment of its pathway.

reaction | equation | compartment | EC | gene rule | PMID
L-Lysine 2,3-aminomutase | L-Lysine <=> L-beta-Lysine | cytosol | 5.4.3.2 | WP_066637743.1 | -
5-Aminopentanamide amidohydrolase | 5-Aminopentanamide + H2O => 5-Aminopentanoate + NH3 | cytosol | 3.5.1.30 | WP_066639789.1 | -
6-Amino-2-oxohexanoate cyclation | 2-Oxo-6-aminocaproate => delta1-Piperideine-2-carboxylate + H2O + H+ | cytosol | - | - | -

Subsystem: Lysine degradation